One subsystem of Lactobacillus sanfranciscensis TMW 1.1304 (Tjmoutinho/Lactobacillus), a genome-scale metabolic model of Fructilactobacillus sanfranciscensis TMW 1.1304: 3 reactions and 2 genes.
The model file names no subsystems; reactions are grouped by the subsystem or pathway that their identifiers have in BiGG, VMH, KEGG or MetaCyc, so a group may be only a fragment of its pathway.

- ATP + Riboflavin ⇌ ADP + FMN + H+ in the cytosol. ATP:riboflavin 5'-phosphotransferase (EC 2.7.1.26), encoded by 714313_._3_._peg_._791 and 714313_._3_._peg_._791.
- ATP + FMN → PPi + FAD in the cytosol. ATP:FMN adenylyltransferase (EC 2.7.7.2), encoded by 714313_._3_._peg_._791 and 714313_._3_._peg_._791.
- H2O + H+ + 2,5-Diamino-6-(5'-phosphoribosylamino)-4-pyrimidineone → NH3 + 5-Amino-6--5-phosphoribosylaminouracil in the cytosol. 2,5-Diamino-6-hydroxy-4-(5-phosphoribosylamino)-pyrimidine 2-aminohydrolase (EC 3.5.4.26), encoded by 714313_._3_._peg_._1288.

Subsystem: Riboflavin metabolism